Pathway: C5-Branched dibasic acid metabolism - Stutzerimonas stutzeri A1501
KEGG pathway psa00660
Organism: Stutzerimonas stutzeri A1501 (Prokaryotes > Bacteria > other Gammaproteobacteria > Stutzerimonas)
The steps and any description are KEGG's general ones. This genome's genes are matched to them by orthology.
Class: Metabolism > Carbohydrate metabolism

Isoleucine biosynthesis, pyruvate => 2-oxobutanoate (module M00535, partly present):
1) Pyruvate => (R)-2-Methylmalate. Reaction R07399. No gene is listed for this step.
2) (R)-2-Methylmalate <=> 2-Methylmaleate. (R)-2-Methylmalate <=> 2-Methylmaleate + H2O (R03896, EC 4.2.1.35). Catalysed by 3-isopropylmalate/(R)-2-methylmalate dehydratase large subunit: leuC (PST_1772); 3-isopropylmalate/(R)-2-methylmalate dehydratase small subunit: leuD (PST_1773).
3) 2-Methylmaleate <=> D-erythro-3-Methylmalate. 2-Methylmaleate + H2O <=> D-erythro-3-Methylmalate (R03898, EC 4.2.1.35). Catalysed by 3-isopropylmalate/(R)-2-methylmalate dehydratase large subunit: leuC; 3-isopropylmalate/(R)-2-methylmalate dehydratase small subunit: leuD.
4) D-erythro-3-Methylmalate <=> 2-Oxobutanoate. 2-Oxobutanoate + CO2 + NADH + H+ <=> D-erythro-3-Methylmalate + NAD+ (R00994, EC 1.1.1.85). Catalysed by 3-isopropylmalate dehydrogenase: leuB (PST_1774).

Further reactions:
  Pyruvate => (S)-2-Acetolactate. (S)-2-Acetolactate + CO2 <=> 2 Pyruvate (R00226, EC 2.2.1.6). Catalysed by acetolactate synthase I/II/III large subunit: ilvI (PST_3258); acetolactate synthase I/III small subunit: ilvH (PST_3257).
  Itaconate <=> Itaconyl-CoA. ATP + Itaconate + CoA <=> ADP + Orthophosphate + Itaconyl-CoA (R02404, EC 6.2.1.5). Catalysed by succinyl-CoA synthetase alpha subunit: sucD (PST_1879); succinyl-CoA synthetase beta subunit: sucC (PST_1878).
  Itaconyl-CoA <=> Itaconate. Succinyl-CoA + Itaconate <=> Succinate + Itaconyl-CoA (R02407, EC 2.8.3.-). Catalysed by itaconate CoA-transferase: PST_1697.
  (3S)-Citramalyl-CoA <=> Pyruvate. (3S)-Citramalyl-CoA <=> Acetyl-CoA + Pyruvate (R00237, EC 4.1.3.25). Catalysed by (S)-citramalyl-CoA lyase: PST_1698.
  (3S)-Citramalyl-CoA <=> Itaconyl-CoA. (3S)-Citramalyl-CoA <=> Itaconyl-CoA + H2O (R02491, EC 4.2.1.56). Catalysed by itaconyl-CoA hydratase / mesaconyl-C4 CoA hydratase: PST_1693.
  (S)-2-Methylmalate <=> (3S)-Citramalyl-CoA. Succinyl-CoA + (S)-2-Methylmalate <=> Succinate + (3S)-Citramalyl-CoA (R03154, EC 2.8.3.22). Catalysed by itaconate CoA-transferase: PST_1697.
